Cardiolipin Biosynthesis CL(i-14:0/a-15:0/18:2(9Z,11Z)/i-24:0) (SMP0061171, PW062122)

Organism: Homo sapiens
Category: Disease

Reactions
1. NADH + Dihydroxyacetone phosphate + Hydrogen Ion => NAD + Glycerol 3-phosphate; enzyme: Glycerol-3-phosphate dehydrogenase [NAD(+)], cytoplasmic (GPD1)
2. Isotetradecanoyl-CoA + Glycerol 3-phosphate => Coenzyme A + LPA(i-14:0/0:0); enzyme: Glycerol-3-phosphate acyltransferase 1, mitochondrial (GPAM)
3. LPA(i-14:0/0:0) + Anteisopentadecanoyl-CoA => Coenzyme A + PA(i-14:0/a-15:0); enzyme: 1-acyl-sn-glycerol-3-phosphate acyltransferase epsilon (AGPAT5)
4. Cytidine triphosphate + PA(i-14:0/a-15:0) => CDP-DG(i-14:0/a-15:0) + Pyrophosphate; enzyme: Phosphatidate cytidylyltransferase 2 (CDS2); EC 2.7.7.41
5. CDP-DG(i-14:0/a-15:0) + Glycerol 3-phosphate => Cytidine monophosphate + PGP(i-14:0/a-15:0); enzyme: CDP-diacylglycerol--glycerol-3-phosphate 3-phosphatidyltransferase, mitochondrial (PGS1); EC 2.7.8.5
6. Water + PGP(i-14:0/a-15:0) => PG(i-14:0/a-15:0) + Phosphate; enzyme: Phosphatidylglycerophosphatase and protein-tyrosine phosphatase 1 (PTPMT1)
7. CDP-DG(18:2(9Z,11Z)/i-24:0) + PG(i-14:0/a-15:0) => Cytidine monophosphate + CL(i-14:0/a-15:0/18:2(9Z,11Z)/i-24:0); enzyme: Cardiolipin synthase (CRLS1)

Linked pathways
Glycolysis via Dihydroxyacetone phosphate

Proteins
Phosphatidate cytidylyltransferase 2 (CDS2, O95674); Cardiolipin synthase (CRLS1, Q9UJA2); CDP-diacylglycerol--glycerol-3-phosphate 3-phosphatidyltransferase, mitochondrial (PGS1, Q32NB8); Glycerol-3-phosphate acyltransferase 1, mitochondrial (GPAM, Q9HCL2); Glycerol-3-phosphate dehydrogenase [NAD(+)], cytoplasmic (GPD1, P21695); Phosphatidylglycerophosphatase and protein-tyrosine phosphatase 1 (PTPMT1, Q8WUK0); 1-acyl-sn-glycerol-3-phosphate acyltransferase epsilon (AGPAT5, Q9NUQ2)

Metabolites
Anteisopentadecanoyl-CoA; CDP-DG(18:2(9Z,11Z)/i-24:0); CDP-DG(i-14:0/a-15:0); CL(i-14:0/a-15:0/18:2(9Z,11Z)/i-24:0); Coenzyme A; Cytidine monophosphate; Cytidine triphosphate; Dihydroxyacetone phosphate; Glycerol 3-phosphate; Hydrogen Ion; Isotetradecanoyl-CoA; LPA(i-14:0/0:0); NAD; NADH; PA(i-14:0/a-15:0); PG(i-14:0/a-15:0); PGP(i-14:0/a-15:0); Phosphate; Pyrophosphate; Water

Summary
Cardiolipin (CL) is an important component of the inner mitochondrial membrane where it constitutes about 20% of the total lipid composition. It is essential for the optimal function of numerous enzymes that are involved in mitochondrial energy metabolism. (Wikipedia) Cardiolipin biosynthesis occurs mainly in the mitochondria, but there also exists an alternative synthesis route for CDP-diacylglycerol that takes place in the endoplasmic reticulum. This second route may supplement this pathway. All membrane-localized enzymes are coloured dark green in the image. First, dihydroxyacetone phosphate (or glycerone phosphate) from glycolysis is used by the cytosolic enzyme glycerol-3-phosphate dehydrogenase [NAD(+)] to synthesize sn-glycerol 3-phosphate. Second, the mitochondrial outer membrane enzyme glycerol-3-phosphate acyltransferase esterifies an acyl-group to the sn-1 position of sn-glycerol 3-phosphate to form 1-acyl-sn-glycerol 3-phosphate (lysophosphatidic acid or LPA). Third, the enzyme 1-acyl-sn-glycerol-3-phosphate acyltransferase converts LPA into phosphatidic acid (PA or 1,2-diacyl-sn-glycerol 3-phosphate) by esterifying an acyl-group to the sn-2 position of the glycerol backbone. PA is then transferred to the inner mitochondrial membrane to continue cardiolipin synthesis. Fourth, magnesium-dependent phosphatidate cytidylyltransferase catalyzes the conversion of PA into CDP-diacylglycerol. Fifth, CDP-diacylglycerol--glycerol-3-phosphate 3-phosphatidyltransferase synthesizes phosphatidylglycerophosphate (PGP). Sixth, phosphatidylglycerophosphatase and protein-tyrosine phosphatase dephosphorylates PGP to form phosphatidylglycerol (PG). Last, cardiolipin synthase catalyzes the synthesis of cardiolipin by transferring a phosphatidyl group from a second CDP-diacylglycerol to PG. It requires a divalent metal cation cofactor. Newly synthesized cardiolipins undergo remodeling, a process carried out by the enzyme tafazzin. A mutated tafazzin gene disrupts this post-synthetic remodeling and causes Barth syndrome (BTHS), an X-linked human disease (PMID: 16973164). BTHS patients seem to lack acyl specificity and consequently, many potential cardiolipin species can exist (PMID: 16226238).

References
PMID 16678169, PMID 21173190, PMID 22409430, PMID 18238778, PMID 16460752, PMID 24549054, PMID 7772607, PMID 14702039, PMID 17974005